Cell cycle - Caulobacter - Labrenzia sp. VG12
KEGG pathway labr04112
Organism: Labrenzia sp. VG12 (Prokaryotes > Bacteria > Alphaproteobacteria > Labrenzia)
Projected from a reference pathway through KEGG orthologs, so not all of it need apply to this organism.
Class: Cellular Processes > Cell growth and death

## Interactions and regulation (reference wiring, genes placed by orthology)
CHH27_00980 [pleC]/CHH27_03885 [pleC] inhibits CHH27_03470 [divK] by dephosphorylation.
CHH27_00980 [pleC]/CHH27_03885 [pleC] binds CHH27_08620 [divJ].
CHH27_03470 [divK] inhibits CHH27_09930 [cckA].
CHH27_09930 [cckA] activates CHH27_15725 [chpT] by phosphorylation.
CHH27_15725 [chpT] activates CHH27_15675 [ctrA] by phosphorylation.
CHH27_15725 [chpT] inhibits CHH27_16335 [cpdR] by phosphorylation.
CHH27_15675 [ctrA] induces expression of CHH27_03470 [divK], CHH27_11375 [ftsQ], CHH27_11365 [ftsZ], ftsA, CHH27_11400 [ftsW], murG, CHH27_25810 [ccrM] and CHH27_24225 [flp].
CHH27_08620 [divJ] activates CHH27_03470 [divK] by phosphorylation.
CHH27_21415 [dnaA]/CHH27_26315 [dnaA] induces expression of CHH27_03065 [dnaB].
CHH27_06995 [lon] inhibits CHH27_25810 [ccrM].
The complex of clpP/CHH27_07460 [clpP] + CHH27_07000 [clpX] inhibits CHH27_15675 [ctrA].
The complex of clpP/CHH27_07460 [clpP] + CHH27_07000 [clpX] inhibits CHH27_16335 [cpdR].

## Genes
CHH27_06995: endopeptidase La [K01338; EC 3.4.21.53]
clpP (CHH27_07005): ATP-dependent Clp protease proteolytic subunit [K01358; EC 3.4.21.92]
CHH27_07460: ATP-dependent Clp protease proteolytic subunit [K01358; EC 3.4.21.92]
CHH27_21415: chromosomal replication initiation protein DnaA [K02313]
CHH27_26315: chromosomal replication initiation protein DnaA [K02313]
CHH27_03065: replicative DNA helicase [K02314; EC 5.6.2.3]
murG (CHH27_11395): undecaprenyldiphospho-muramoylpentapeptide beta-N-acetylglucosaminyltransferase [K02563; EC 2.4.1.227]
CHH27_24225: Flp family type IVb pilin [K02651]
CHH27_11365: cell division protein FtsZ [K03531]
CHH27_07000: ATP-dependent protease ATP-binding subunit ClpX [K03544]
CHH27_11400: cell division protein FtsW [K03588; EC 2.4.99.28]
CHH27_11375: cell division protein FtsQ [K03589]
ftsA (CHH27_11370): cell division protein FtsA [K03590]
CHH27_00980: PAS domain-containing sensor histidine kinase [K07716; EC 2.7.13.3]
CHH27_03885: two-component sensor histidine kinase [K07716; EC 2.7.13.3]
CHH27_08620: hypothetical protein [K11357; EC 2.7.13.3]
CHH27_03470: two-component system response regulator [K11443]
rseP (CHH27_06765): RIP metalloprotease RseP [K11749; EC 3.4.24.-]
CHH27_25810: modification methylase [K13581; EC 2.1.1.72]
CHH27_15675: DNA-binding response regulator [K13584]
CHH27_09930: hybrid sensor histidine kinase/response regulator [K13587; EC 2.7.13.3]
CHH27_15725: histidine phosphotransferase [K13588]
CHH27_16335: response regulator [K13589]
